One subsystem of AGORA2 Streptococcus pneumoniae SPNA45, a genome-scale metabolic model of Streptococcus pneumoniae SPNA45, version 2.01: 18 reactions and 2 genes.

1. Hydrolysis of L-alanyl-L-aspartate, EC 3.4.11.23
   L-alanyl-L-aspartate + H2O <-> L-alanine + L-aspartate  (cytosol)
   Genes: SPNA45_RS07745 or SPNA45_RS10250

2. Hydrolysis of L-alanyl-L-glutamine, EC 3.4.11.23
   L-alanyl-L-glutamine + H2O <-> L-alanine + L-glutamine  (cytosol)
   Genes: SPNA45_RS07745 or SPNA45_RS10250

3. Hydrolysis of L-alanyl-L-glutamate, EC 3.4.11.23
   L-alanyl-L-glutamate + H2O <-> L-alanine + L-glutamate  (cytosol)
   Genes: SPNA45_RS07745 or SPNA45_RS10250

4. Hydrolysis of L-alanylglycine, EC 3.4.11.23
   L-alanylglycine + H2O <-> L-alanine + Glycine  (cytosol)
   Genes: SPNA45_RS07745 or SPNA45_RS10250

5. Hydrolysis of L-alanyl-L-histidine, EC 3.4.11.23
   L-alanyl-L-histidine + H2O <-> L-alanine + L-histidine  (cytosol)
   Genes: SPNA45_RS07745 or SPNA45_RS10250

6. Hydrolysis of L-alanyl-L-leucine, EC 3.4.11.23
   L-alanyl-L-leucine + H2O <-> L-alanine + L-leucine  (cytosol)
   Genes: SPNA45_RS07745 or SPNA45_RS10250

7. Hydrolysis of L-alanyl-L-threonine, EC 3.4.11.23
   L-alanyl-L-threonine + H2O <-> L-alanine + L-threonine  (cytosol)
   Genes: SPNA45_RS07745 or SPNA45_RS10250

8. Hydrolysis of L-methionyl-L-alanine, EC 3.4.11.23
   H2O + L-methionyl-L-alanine <-> L-alanine + L-methionine  (cytosol)
   Genes: SPNA45_RS07745 or SPNA45_RS10250

9. Hydrolysis of Glycyl-L-methionine, EC 3.4.11.23
   Glycyl-L-methionine + H2O <-> Glycine + L-methionine  (cytosol)
   Genes: SPNA45_RS07745 or SPNA45_RS10250

10. Hydrolysis of Glycyl-L-asparagine, EC 3.4.11.23
   Glycyl-L-asparagine + H2O <-> L-asparagine + Glycine  (cytosol)
   Genes: SPNA45_RS07745 or SPNA45_RS10250

11. Hydrolysis of Glycyl-L-aspartate, EC 3.4.11.23
   Glycyl-L-aspartate + H2O <-> L-aspartate + Glycine  (cytosol)
   Genes: SPNA45_RS07745 or SPNA45_RS10250

12. Hydrolysis of Glycyl-L-glutamine, EC 3.4.11.23
   Glycyl-L-glutamine + H2O <-> L-glutamine + Glycine  (cytosol)
   Genes: SPNA45_RS07745 or SPNA45_RS10250

13. Hydrolysis of Glycyl-L-glutamate, EC 3.4.11.23
   Glycyl-L-glutamate + H2O <-> L-glutamate + Glycine  (cytosol)
   Genes: SPNA45_RS07745 or SPNA45_RS10250

14. Hydrolysis of Glycylleucine, EC 3.4.11.2
   Glycylleucine + H2O <-> Glycine + L-leucine  (cytosol)
   Genes: SPNA45_RS07745 or SPNA45_RS10250

15. Hydrolysis of Glycylphenylalanine, EC 3.4.11.2
   Glycylphenylalanine + H2O <-> Glycine + L-phenylalanine  (cytosol)
   Genes: SPNA45_RS07745 or SPNA45_RS10250

16. Hydrolysis of Prolylglycine, EC 3.4.13.18
   Glycylproline + H2O <-> Glycine + L-proline  (cytosol)
   Genes: SPNA45_RS07745 or SPNA45_RS10250

17. Hydrolysis of Glycyl-L-tyrosine, EC 3.4.11.23
   Glycyl-L-tyrosine + H2O <-> Glycine + L-tyrosine  (cytosol)
   Genes: SPNA45_RS07745 or SPNA45_RS10250

18. Gly-Cys aminopeptidase
   Gly-Cys + H2O -> L-cysteine + Glycine  (cytosol)
   Genes: SPNA45_RS07745 or SPNA45_RS10250

Subsystem: Peptide metabolism